Pantothenate and CoA biosynthesis in Grimontia hollisae
Subsystem of KBase model GCF_001558255.1, a genome-scale metabolic model of Grimontia hollisae. It holds 12 reactions and 10 genes.
The model file names no subsystems; reactions are grouped by the subsystem or pathway that their identifiers have in BiGG, VMH, KEGG or MetaCyc, so a group may be only a fragment of its pathway.

- ATP + PAN <-> ADP + H+ + 4-phosphopantothenate in the cytosol. ATP:pantothenate 4'-phosphotransferase (EC 2.7.1.33), encoded by nudE.
- CTP + L-Cysteine + 4-phosphopantothenate -> PPi + CMP + 2 H+ + (R)-4'-Phosphopantothenoyl-L-cysteine in the cytosol. (R)-4'-Phosphopantothenate:L-cysteine ligase (EC 6.3.2.5), encoded by AL542_RS08750.
- H+ + (R)-4'-Phosphopantothenoyl-L-cysteine -> CO2 + Phosphopantetheine in the cytosol. N-[(R)-4'-Phosphopantothenoyl]-L-cysteine carboxy-lyase (EC 4.1.1.36), encoded by AL542_RS08750.
- ATP + Phosphopantetheine <-> PPi + Dephospho-CoA in the cytosol. ATP:pantetheine-4'-phosphate adenylyltransferase (EC 2.7.7.3), encoded by secB.
- ATP + Dephospho-CoA -> ADP + CoA + H+ in the cytosol. ATP:dephospho-CoA 3'-phosphotransferase (EC 2.7.1.24), encoded by AL542_RS07400.
- ATP + L-Cysteine + 4-phosphopantothenate -> PPi + AMP + 2 H+ + (R)-4'-Phosphopantothenoyl-L-cysteine in the cytosol. (R)-4'-Phosphopantothenate:L-cysteine ligase (EC 6.3.2.5, 6.3.2.51), encoded by AL542_RS08750.
- NADP + Pantoate <-> NADPH + H+ + 2-Dehydropantoate in the cytosol. (R)-Pantoate:NADP+ 2-oxidoreductase (EC 1.1.1.169), encoded by trxA or pilW.
- H2O + 3-Methyl-2-oxobutanoate + 5-10-Methylenetetrahydrofolate <-> Tetrahydrofolate + 2-Dehydropantoate in the cytosol. 5,10-Methylenetetrahydrofolate:3-methyl-2-oxobutanoate hydroxymethyltransferase (EC 2.1.2.11), encoded by AL542_RS07255.
- NADPH + H+ + ALCTT <-> NADP + 2,3-Dihydroxy-isovalerate in the cytosol. 2,3-Dihydroxy-3-methylbutanoate:NADP+ oxidoreductase (isomerizing) (EC 1.1.1.86), encoded by trxA.
- 2,3-Dihydroxy-isovalerate -> H2O + 3-Methyl-2-oxobutanoate in the cytosol. 2,3-Dihydroxy-3-methylbutanoate hydro-lyase (EC 4.2.1.9), encoded by atpG.
- H2O + ACP -> 2 H+ + Phosphopantetheine + apo-ACP in the cytosol. [Acyl-carrier-protein] 4'-pantetheine-phosphohydrolase (EC 3.1.4.14), encoded by AL542_RS12970.
- CoA + apo-ACP <-> Adenosine 3-5-bisphosphate + ACP in the cytosol. CoA:apo-[acyl-carrier-protein] pantetheinephosphotransferase (EC 2.7.8.-, 2.7.8.7), encoded by AL542_RS06890.

Genes: AL542_RS08750, atpG, AL542_RS07400, secB, AL542_RS12970, AL542_RS06890, nudE, trxA, pilW, AL542_RS07255